1544416.3 (emmamglass/ProbioticsAndWomensHealth): Nitrotoluene degradation
Organism: Corynebacterium oculi
3 reactions and 1 gene.
The model file names no subsystems; reactions are grouped by the subsystem or pathway that their identifiers have in BiGG, VMH, KEGG or MetaCyc, so a group may be only a fragment of its pathway.
Identifiers like ccj:UL81_02630 are KEGG genes, often of other species, which seem to stand in for this genome's matching genes.

reaction | equation | compartment | EC | gene rule | PMID
rxn07804_c: rxn07804 | Trinitrotoluene + 2 NADPH + 2 H+ <-> 4-Hydroxylamino-2,6-dinitrotoluene + H2O + 2 NADP | cytosol | 1.-.-.- | ccj:UL81_02630 | -
rxn07807_c: rxn07807 | 2 NADH + 2 H+ + Trinitrotoluene <-> H2O + 2 NAD + 4-Hydroxylamino-2,6-dinitrotoluene | cytosol | 1.-.-.- | ccj:UL81_02630 | -
rxn07832_c: rxn07832 | 2 NADH + 2 H+ + Trinitrotoluene <-> 2-Hydroxylamino-4,6-dinitrotoluene + H2O + 2 NAD | cytosol | 1.-.-.- | ccj:UL81_02630 | -